One subsystem of Ochrobactrum_A_rhizosphaerae_MAG_02_testmultiplegenomes (TheMEMOLab/SalmonMicrobialGenomeAtlas_SMGA), a genome-scale metabolic model of an organism or community that the file does not name: 12 reactions and 9 genes.
The model file names no subsystems; reactions are grouped by the subsystem or pathway that their identifiers have in BiGG, VMH, KEGG or MetaCyc, so a group may be only a fragment of its pathway.

reaction | equation | compartment | EC | gene rule | PMID
GTP 8 9 hydrolase | H2O + GTP → Formamidopyrimidine nucleoside triphosphate | cytosol | 3.5.4.16 | Ochrobactrum_A_rhizosphaerae_MAG_02__testmultiplegenomes.RAST.CDS.2099 | -
formamidopyrimidine nucleoside triphosphate amidohydrolase | H2O + Formamidopyrimidine nucleoside triphosphate ⇌ H+ + Formate + 2,5-Diaminopyrimidine nucleoside triphosphate | cytosol | 3.5.4.16 | Ochrobactrum_A_rhizosphaerae_MAG_02__testmultiplegenomes.RAST.CDS.2099 | -
2 5 Diaminopyrimidine nucleoside triphosphate mutase | 2,5-Diaminopyrimidine nucleoside triphosphate ⇌ 2,5-Diamino-6-(5-triphosphoryl-3,4-trihydroxy-2-oxopentyl)- amino-4-oxopyrimidine | cytosol | 3.5.4.16 | Ochrobactrum_A_rhizosphaerae_MAG_02__testmultiplegenomes.RAST.CDS.2099 or Ochrobactrum_A_rhizosphaerae_MAG_02__testmultiplegenomes.RAST.CDS.575 | -
2 Amino 4 hydroxy 6 erythro 1 2 3 trihydroxypropyl dihydropteridine triphosphate hydrolase | 2,5-Diamino-6-(5-triphosphoryl-3,4-trihydroxy-2-oxopentyl)- amino-4-oxopyrimidine → H2O + 2-Amino-4-hydroxy-6-(erythro-1,2,3-trihydroxypropyl)dihydropteridine triphosphate | cytosol | 3.5.4.16 | Ochrobactrum_A_rhizosphaerae_MAG_02__testmultiplegenomes.RAST.CDS.2099 | -
2 Amino 4 hydroxy 6 erythro 1 2 3 trihydroxypropyl dihydropteridine triphosphate phosphohydrolase alkaline optimum | 3 H2O + 2-Amino-4-hydroxy-6-(erythro-1,2,3-trihydroxypropyl)dihydropteridine triphosphate → 3 H+ + 3 Phosphate + Dihydroneopterin | cytosol | 3.1.3.1 | Ochrobactrum_A_rhizosphaerae_MAG_02__testmultiplegenomes.RAST.CDS.3325 | -
2 amino 4 hydroxy 6 D erythro 1 2 3 trihydroxypropyl 7 8 dihydropteridine glycolaldehyde lyase | Dihydroneopterin ⇌ 6-hydroxymethyl dihydropterin + Glycolaldehyde | cytosol | 4.1.2.25 | Ochrobactrum_A_rhizosphaerae_MAG_02__testmultiplegenomes.RAST.CDS.356 | -
2 amino 4 hydroxy 6 hydroxymethyl 7 8 dihydropteridine 4 aminobenzoate 2 amino 4 hydroxydihydropteridine 6 methenyltransferase | 4-Aminobenzoate + 6-hydroxymethyl dihydropterin ⇌ H2O + Dihydropteroate | cytosol | 2.5.1.15 | Ochrobactrum_A_rhizosphaerae_MAG_02__testmultiplegenomes.RAST.CDS.355 or Ochrobactrum_A_rhizosphaerae_MAG_02__testmultiplegenomes.RAST.CDS.357 | -
7 8 dihydropteroate L glutamate ligase ADP forming | ATP + L-Glutamate + Dihydropteroate → H+ + ADP + Phosphate + 7,8-Dihydrofolate | cytosol | 6.3.2.12, 6.3.2.17 | Ochrobactrum_A_rhizosphaerae_MAG_02__testmultiplegenomes.RAST.CDS.3387 and Ochrobactrum_A_rhizosphaerae_MAG_02__testmultiplegenomes.RAST.CDS.3387 | -
ATP 2 amino 4 hydroxy 6 hydroxymethyl 7 8 dihydropteridine 6 pyrophosphotransferase | ATP + 6-hydroxymethyl dihydropterin → H+ + AMP + 6-hydroxymethyl-dihydropterin pyrophosphate | cytosol | 2.7.6.3 | Ochrobactrum_A_rhizosphaerae_MAG_02__testmultiplegenomes.RAST.CDS.357 | -
2 amino 4 hydroxy 6 hydroxymethyl 7 8 dihydropteridine diphosphate 4 aminobenzoate 2 amino 4 hydroxydihydropteridine 6 methenyltransferase | 4-Aminobenzoate + 6-hydroxymethyl-dihydropterin pyrophosphate → H+ + Diphosphate + Dihydropteroate | cytosol | 2.5.1.15 | Ochrobactrum_A_rhizosphaerae_MAG_02__testmultiplegenomes.RAST.CDS.355 or Ochrobactrum_A_rhizosphaerae_MAG_02__testmultiplegenomes.RAST.CDS.357 | -
chorismate L glutamine aminotransferase | L-Glutamine + Chorismate ⇌ L-Glutamate + 4-amino-4-deoxychorismate | cytosol | 2.6.1.85 | Ochrobactrum_A_rhizosphaerae_MAG_02__testmultiplegenomes.RAST.CDS.1900 | -
4 amino 4 deoxychorismate pyruvate lyase | 4-amino-4-deoxychorismate → H+ + Pyruvate + 4-Aminobenzoate | cytosol | 4.1.3.38 | Ochrobactrum_A_rhizosphaerae_MAG_02__testmultiplegenomes.RAST.CDS.1899 | -

Genes: Ochrobactrum_A_rhizosphaerae_MAG_02__testmultiplegenomes.RAST.CDS.2099, Ochrobactrum_A_rhizosphaerae_MAG_02__testmultiplegenomes.RAST.CDS.1900, Ochrobactrum_A_rhizosphaerae_MAG_02__testmultiplegenomes.RAST.CDS.3387, Ochrobactrum_A_rhizosphaerae_MAG_02__testmultiplegenomes.RAST.CDS.355, Ochrobactrum_A_rhizosphaerae_MAG_02__testmultiplegenomes.RAST.CDS.357, Ochrobactrum_A_rhizosphaerae_MAG_02__testmultiplegenomes.RAST.CDS.356, Ochrobactrum_A_rhizosphaerae_MAG_02__testmultiplegenomes.RAST.CDS.3325, Ochrobactrum_A_rhizosphaerae_MAG_02__testmultiplegenomes.RAST.CDS.575, Ochrobactrum_A_rhizosphaerae_MAG_02__testmultiplegenomes.RAST.CDS.1899

Subsystem: Folate biosynthesis